Transport, extracellular in Bacillus subtilis subsp. subtilis str. 168
Subsystem of NaH1_transposed_filled_constrained (YahyaFarooqi/AntiGEM), a genome-scale metabolic model of Bacillus subtilis subsp. subtilis str. 168. It holds 7 reactions and 3 genes.
The model file names no subsystems; reactions are grouped by the subsystem or pathway that their identifiers have in BiGG, VMH, KEGG or MetaCyc, so a group may be only a fragment of its pathway.

1. Acetate reversible transport via proton symport
   Acetate [cytosol] + H+ [cytosol] => Acetate [extracellular space] + H+ [extracellular space]
   MetaNetX MNXR95429

2. CO2 transporter via diffusion
   CO2 [cytosol] => CO2 [extracellular space]
   MetaNetX MNXR96810

3. Glycine reversible transport via proton symport
   Glycine [extracellular space] + H+ [extracellular space] => Glycine [cytosol] + H+ [cytosol]
   Rhea 28901, 28902; MetaNetX MNXR100368 Closed in the default model.

4. H2O transport via diffusion
   H2O [cytosol] => H2O [extracellular space]
   Rhea 29668, 29669; MetaNetX MNXR98641

5. Glycolate transport via proton symport, reversible
   Glycolate [cytosol] + H+ [cytosol] => Glycolate [extracellular space] + H+ [extracellular space]
   Genes: lctP [BSU03060] or lutP [BSU34190]
   Rhea 29414, 29413; MetaNetX MNXR100334

6. O2 transport  diffusion
   O2 [extracellular space] => O2 [cytosol]
   MetaNetX MNXR102090

7. Phosphate reversible transport via symport
   H+ [extracellular space] + Phosphate [extracellular space] => H+ [cytosol] + Phosphate [cytosol]
   Genes: pitB [BSU12840]
   Rhea 29939, 29941; MetaNetX MNXR102872

Genes: lctP, lutP, pitB